One subsystem of Path2Models BMID000000141855, a genome-scale metabolic model of Streptococcus thermophilus (strain ATCC BAA-250 / LMG 18311): 4 reactions and 12 genes.
The model assigns no subsystems; reactions are grouped by the KEGG pathway of their KEGG reaction, so a group may be only a fragment of its pathway. Arrows are two-way because the pipeline did not curate directions.

- H(+) + S-adenosyl-L-homocysteine + Hordenine ⇌ S-adenosyl-L-methionine + N-methyltyraminium in the intracellular. R03943 (EC 2.1.1.-), encoded by stu0376 or stu1000 or stu1616.
- 2-oxoglutarate + L-tyrosine zwitterion ⇌ 3-(4-hydroxyphenyl)pyruvate + L-glutamate in the intracellular. L-tyrosine:2-oxoglutarate aminotransferase (EC 2.6.1.1, 2.6.1.5, 2.6.1.57, 2.6.1.9), no gene assigned.
- 3,4-dihydroxyphenylethyleneglycol + NAD(+) ⇌ H(+) + NADH(2-) + 3,4-dihydroxymandelaldehyde in the intracellular. 3,4-dihydroxyphenylethyleneglycol:NAD+ oxidoreductase (EC 1.1.1.1), encoded by stu0882 or stu0936 or stu1881 or stu1882 or stu1884 or MetaCyc_GI6K_887_MONOMER or MetaCyc_GI6K_888_MONOMER or MetaCyc_GI6K_889_MONOMER or MetaCyc_GI6K_940_MONOMER.
- H(+) + NADH(2-) + (4-hydroxyphenyl)acetaldehyde ⇌ 2-(4-hydroxyphenyl)ethanol + NAD(+) in the intracellular. 4-Hydroxyphenylethanol:NAD+ oxidoreductase (EC 1.1.1.1, 1.1.1.90), encoded by MetaCyc_GI6K_887_MONOMER or MetaCyc_GI6K_888_MONOMER or MetaCyc_GI6K_889_MONOMER or MetaCyc_GI6K_940_MONOMER.

Subsystem: Tyrosine metabolism